# Cardiolipin Biosynthesis CL(18:4(6Z,9Z,12Z,15Z)/18:1(9Z)/14:0/18:0) (SMP0297726)

Organism: Mus musculus
Category: Metabolite Pathway / Metabolic

## Reactions among these elements
1. Dihydroxyacetone phosphate + NADH => Glycerol 3-phosphate + NAD; catalyst: Glycerol-3-phosphate dehydrogenase [NAD(+)], cytoplasmic (Gpd1)
2. Stearidonoyl-CoA + Glycerol 3-phosphate => Coenzyme A + LysoPA(18:4(6Z,9Z,12Z,15Z)/0:0); catalyst: Glycerol-3-phosphate acyltransferase (Gpam)

## Proteins
Glycerol-3-phosphate dehydrogenase [NAD(+)], cytoplasmic (Gpd1, P13707); Glycerol-3-phosphate dehydrogenase [NAD(+)], cytoplasmic (Gpd1, Q5DTS5); 1-Acyl-sn-glycerol-3-phosphate acyltransferase epsilon (Agpat5, Q9D1E8); 1-acyl-sn-glycerol-3-phosphate acyltransferase epsilon (Agpat5, Q8CGN6); Phosphatidate cytidylyltransferase 2 (Cds2, Q99L43); Phosphatidate cytidylyltransferase 2 (Cds2, Q6NSU1); CDP-diacylglycerol--glycerol-3-phosphate 3-phosphatidyltransferase, mitochondrial (Pgs1, Q8BHF7); CDP-diacylglycerol--glycerol-3-phosphate 3-phosphatidyltransferase, mitochondrial (Pgs1, Q8R4R7); Phosphatidylglycerophosphatase and protein-tyrosine phosphatase 1 (Ptpmt1, Q66GT5); Phosphatidylglycerophosphatase and protein-tyrosine phosphatase 1 (Ptpmt1, Q9D622); Glycerol-3-phosphate acyltransferase; Cardiolipin synthase

## Genes in the diagram
Gpam, Crls1

## Metabolites
CDP-DG(14:0/18:0); Coenzyme A; Cytidine monophosphate; Cytidine triphosphate; Dihydroxyacetone phosphate; Glycerol 3-phosphate; Hydrogen Ion; LysoPA(18:4(6Z,9Z,12Z,15Z)/0:0); NAD; NADH; Oleoyl-CoA; PA(18:4(6Z,9Z,12Z,15Z)/18:1(9Z)); PG(16:0/16:0); Phosphate; Pyrophosphate; Stearidonoyl-CoA; Water

## Description
Cardiolipin (CL) is an important component of the inner mitochondrial membrane where it constitutes about 20% of the total lipid composition. It is essential for the optimal function of numerous enzymes that are involved in mitochondrial energy metabolism (Wikipedia). Cardiolipin biosynthesis occurs mainly in the mitochondria, but there also exists an alternative synthesis route for CDP-diacylglycerol that takes place in the endoplasmic reticulum. This second route may supplement this pathway. All membrane-localized enzymes are coloured dark green in the image. First, dihydroxyacetone phosphate (or glycerone phosphate) from glycolysis is used by the cytosolic enzyme glycerol-3-phosphate dehydrogenase [NAD(+)] to synthesize sn-glycerol 3-phosphate. Second, the mitochondrial outer membrane enzyme glycerol-3-phosphate acyltransferase esterifies an acyl-group to the sn-1 position of sn-glycerol 3-phosphate to form 1-acyl-sn-glycerol 3-phosphate (lysophosphatidic acid or LPA). Third, the enzyme 1-acyl-sn-glycerol-3-phosphate acyltransferase converts LPA into phosphatidic acid (PA or 1,2-diacyl-sn-glycerol 3-phosphate) by esterifying an acyl-group to the sn-2 position of the glycerol backbone. PA is then transferred to the inner mitochondrial membrane to continue cardiolipin synthesis. Fourth, magnesium-dependent phosphatidate cytidylyltransferase catalyzes the conversion of PA into CDP-diacylglycerol. Fifth, CDP-diacylglycerol--glycerol-3-phosphate 3-phosphatidyltransferase synthesizes phosphatidylglycerophosphate (PGP). Sixth, phosphatidylglycerophosphatase and protein-tyrosine phosphatase dephosphorylates PGP to form phosphatidylglycerol (PG). Last, cardiolipin synthase catalyzes the synthesis of cardiolipin by transferring a phosphatidyl group from a second CDP-diacylglycerol to PG. It requires a divalent metal cation cofactor.

## References
PMID 3027100, PMID 3755721, PMID 3015943, PMID 1721057, PMID 16682971, PMID 16141072